One subsystem of AGORA2 Escherichia coli P0301867 1, a genome-scale metabolic model of Escherichia coli P0301867 1, version 2.01: 3 reactions and 1 gene.

1. a-galactosidase (melibiose), EC 3.2.1.22
   H2O + Melibiose → D-Galactose + D-glucose  (cytosol)
   Genes: ECP03018671_RS25205

2. a-galactosidase (stachyose), EC 3.2.1.22
   H2O + Stachyose ⇌ D-Galactose + Raffinose  (cytosol)
   Genes: ECP03018671_RS25205

3. Raffinose galactohydrolase, EC 3.2.1.22
   H2O + Raffinose → D-Galactose + Sucrose  (cytosol)
   Genes: ECP03018671_RS25205

Subsystem: Plant polysaccharide degradation